Vitamin B6 metabolism in an organism or community that the file does not name
Subsystem of gapfilled_cpd11463_c0 (C-CoMP-STC/GEM-mit1002), a genome-scale metabolic model of an organism or community that the file does not name. It holds 8 reactions and 8 genes.
The model file names no subsystems; reactions are grouped by the subsystem or pathway that their identifiers have in BiGG, VMH, KEGG or MetaCyc, so a group may be only a fragment of its pathway.

1. pyridoxine 5'-phosphate synthase (rxn04070_c0), EC 2.6.99.2
   1-deoxy-D-xylulose5-phosphate + 3-Amino-2-oxopropyl phosphate -> 2 H2O + Phosphate + H+ + Pyridoxine phosphate  (cytosol)
   Genes: 771

2. Pyridoxine 5-phosphate:oxygen oxidoreductase (deaminating) (rxn00209_c0), EC 1.4.3.5
   O2 + Pyridoxine phosphate -> Pyridoxal phosphate + H2O2  (cytosol)
   Genes: 1672 or 2621

3. D-erythrose 4-phosphate:NAD+ oxidoreductase (rxn01331_c0), EC 1.2.1.72
   H2O + NAD + D-Erythrose4-phosphate -> NADH + 2 H+ + 4-Phosphoerythronate  (cytosol)
   Genes: 840

4. 4-phospho-D-erythronate:NAD+ 2-oxidoreductase (rxn02939_c0), EC 1.1.1.290
   NAD + 4-Phosphoerythronate <-> NADH + H+ + 2-Oxo-3-hydroxy-4-phosphobutanoate  (cytosol)
   Genes: 2447

5. O-Phospho-4-hydroxy-L-threonine:2-oxoglutarate aminotransferase (rxn03445_c0), EC 2.6.1.52
   2-Oxoglutarate + 4-(Phosphonooxy)-threonine <-> L-Glutamate + 2-Oxo-3-hydroxy-4-phosphobutanoate  (cytosol)
   Genes: 2107

6. Pyridoxamine-5'-phosphate:oxygen oxidoreductase (deaminating) (rxn00208_c0), EC 1.4.3.5
   H2O + O2 + Pyridoxamine phosphate -> NH3 + Pyridoxal phosphate + H2O2  (cytosol)
   Genes: 1672 or 2621

7. NAD-dependent threonine 4-phosphate dehydrogenase (rxn03951_c0), EC 1.1.1.262
   NAD + 4-(Phosphonooxy)-threonine <-> NADH + H+ + 2-Amino-3-oxo-4-phosphonooxybutyrate  (cytosol)
   Genes: 762

8. O-Phospho-4-hydroxy-L-threonine phospho-lyase (adding water) (rxn03446_c0), EC 4.2.3.1
   H2O + 4-(Phosphonooxy)-threonine -> Phosphate + 4-Hydroxy-L-threonine  (cytosol)
   Genes: 2980

Genes: 771, 840, 1672, 2621, 762, 2447, 2980, 2107